Thiamine metabolism in Staphylococcus warneri
Subsystem of 1292.160 (emmamglass/Bacterial_Pathogens_GENRE_Database), a genome-scale metabolic model of Staphylococcus warneri. It holds 11 reactions and 13 genes.
The model file names no subsystems; reactions are grouped by the subsystem or pathway that their identifiers have in BiGG, VMH, KEGG or MetaCyc, so a group may be only a fragment of its pathway.
Identifiers like swa:A284_04000 are KEGG genes, often of other species, which seem to stand in for this genome's matching genes.

- Toxopyrimidine + ATP <=> ADP + H+ + 4-Amino-5-phosphomethyl-2-methylpyrimidine in the cytosol. Hydroxymethylpyrimidine Kinase (Phosphorylating) (EC 2.7.1.49), encoded by swa:A284_04000.
- 4-Amino-5-phosphomethyl-2-methylpyrimidine + ATP <=> ADP + 4-Amino-2-methyl-5-diphosphomethylpyrimidine in the cytosol. Hydroxymethylpyrimidine Phosphokinase (EC 2.7.4.7), encoded by swa:A284_04000.
- 4-Methyl-5--2-phosphoethyl-thiazole + H+ + 4-Amino-2-methyl-5-diphosphomethylpyrimidine <=> PPi + Thiamine phosphate in the cytosol. Tmp-Ppase (EC 2.5.1.3), encoded by sdo:SD1155_00165.
- Thiamine phosphate + H2O => Thiamin + Phosphate + H+ in the cytosol. Rxnqt-4191.D (EC 3.1.3.-, 3.1.3.100, 3.1.3.2), encoded by psuu:Psuf_007680 or spas:STP1_1148 or sdo:SD1155_08265 or swa:A284_00870 or llm:llmg_1854.
- ATP + Thiamin <=> AMP + TPP + H+ in the cytosol. Thiamine Pyrophosphokinase (EC 2.7.6.2), encoded by sdo:SD1155_08275.
- TPP + H2O <=> Phosphate + H+ + Thiamine phosphate in the cytosol. Thiamin Diphosphate Phosphohydrolase (EC 3.6.1.15), encoded by psuu:Psuf_007680 or sdo:SD1155_08265.
- ADP + Thiamine phosphate => ATP + Thiamin in the cytosol. ATP:thiamine phosphotransferase (EC 2.7.1.89), encoded by hpaz:K756_01405.
- (2R,5Z)-4-methyl-5-[2-(phosphonatooxy)ethylidene]-2,5-dihydro-1,3-thiazole-2-carboxylate => 2-(2-Carboxy-4-methylthiazol-5-yl)ethyl phosphate in the cytosol. 2-(2-carboxy-4-methylthiazol-5-yl)ethyl phosphate isomerase (EC 5.3.99.10), encoded by swa:A284_01980.
- 4-Methyl-5--2-hydroxyethyl-thiazole + Toxopyrimidine => H2O + Thiamin in the cytosol. Thiamin Hydrolase (EC 3.5.99.2), encoded by sdo:SD1155_00180.
- ATP + 4-Methyl-5--2-hydroxyethyl-thiazole <=> ADP + H+ + 4-Methyl-5--2-phosphoethyl-thiazole in the cytosol. Hydroxyethylthiazole Kinase (EC 2.7.1.50), encoded by spas:STP1_0527.
- Glycine => Iminoglycine + 2 H+ in the cytosol. glycine oxidase (EC 1.4.3.19), encoded by sdo:SD1155_02255.

Genes: psuu:Psuf_007680, spas:STP1_1148, sdo:SD1155_08265, swa:A284_00870, llm:llmg_1854, swa:A284_04000, sdo:SD1155_00165, swa:A284_01980, hpaz:K756_01405, sdo:SD1155_00180, sdo:SD1155_08275, spas:STP1_0527, sdo:SD1155_02255